EMBL GEMs Rikenella microfusus DSM 15922: Glutamate metabolism
Organism: Rikenella microfusus DSM 15922
6 reactions and 6 genes.
The model file names no subsystems; reactions are grouped by the subsystem or pathway that their identifiers have in BiGG, VMH, KEGG or MetaCyc, so a group may be only a fragment of its pathway.

reaction | equation | compartment | EC | gene rule | PMID
Glutaminase | L-Glutamine + H2O -> L-Glutamate + Ammonium | periplasm | 6.3.5.5 | RIKMI_RS0106815 | -
Glutamine synthetase | ATP + L-Glutamate + Ammonium -> ADP + L-Glutamine + H+ + Phosphate | cytosol | 6.3.1.2 | RIKMI_RS0106955 | -
Glutaminase | L-Glutamine + H2O -> L-Glutamate + Ammonium | cytosol | 6.3.5.5 | glsA | -
Glutamate Decarboxylase | L-Glutamate + H+ -> 4-Aminobutanoate + CO2 | cytosol | 4.1.1.15 | RIKMI_RS0103290 or gad | -
Glutamate dehydrogenase  NAD | L-Glutamate + H2O + NAD+ -> 2-Oxoglutarate + H+ + NADH + Ammonium | cytosol | 1.4.1.4 | gdhA | -
Glutamate dehydrogenase (NADP) | L-Glutamate + H2O + NADP+ <-> 2-Oxoglutarate + H+ + NADPH + Ammonium | cytosol | 1.4.1.4 | gdhA | -

Genes: RIKMI_RS0106955, RIKMI_RS0103290, gad, gdhA, glsA, RIKMI_RS0106815